Peptidoglycan biosynthesis in Synechocystis sp. PCC 6803
Subsystem of all_models_refined (auz107/DS_Lab), a genome-scale metabolic model of Synechocystis sp. PCC 6803. It holds 10 reactions and 8 genes.

1. UDP-N-acetylmuramoyl-L-alanyl-D-glutamate synthetase (UAMAGS), EC 6.3.2.9
   ATP + D-Glutamate + UDP-N-acetylmuramoyl-L-alanine -> ADP + H+ + Phosphate + UDP-N-acetylmuramoyl-L-alanyl-D-glutamate  (cytosol)
   Genes: sll2010

2. UDP-N-acetylmuramoyl-L-alanyl-D-glutamyl-meso-2,6-diaminopimelate synthetase (UAAGDS), EC 6.3.2.13
   ATP + meso-2,6-Diaminoheptanedioate + UDP-N-acetylmuramoyl-L-alanyl-D-glutamate -> ADP + H+ + Phosphate + UDP-N-acetylmuramoyl-L-alanyl-D-gamma-glutamyl-meso-2,6-diaminopimelate  (cytosol)
   Genes: slr0528

3. UDP-N-acetylmuramoyl-L-alanyl-D-glutamyl-meso-2,6-diaminopimeloyl-D-alanyl-D-alanine synthetase (UGMDDS), EC 6.3.2.10
   ATP + D-Alanyl-D-alanine + UDP-N-acetylmuramoyl-L-alanyl-D-gamma-glutamyl-meso-2,6-diaminopimelate -> ADP + H+ + Phosphate + UDP-N-acetylmuramoyl-L-alanyl-D-glutamyl-meso-2,6-diaminopimeloyl-D-alanyl-D-alanine  (cytosol)
   Genes: slr1351

4. phospho-N-acetylmuramoyl-pentapeptide-transferase (meso-2,6-diaminopimelate) (PAPPT3), EC 2.7.8.13
   Undecaprenyl phosphate + UDP-N-acetylmuramoyl-L-alanyl-D-glutamyl-meso-2,6-diaminopimeloyl-D-alanyl-D-alanine -> UMP + Undecaprenyl-diphospho-N-acetylmuramoyl-L-alanyl-D-glutamyl-meso-2,6-diaminopimeloyl-D-alanyl-D-alanine  (cytosol)
   Genes: sll0657

5. UDP-N-acetylglucosamine-N-acetylmuramyl-(pentapeptide)pyrophosphoryl-undecaprenol N-acetylglucosamine transferase (UAGPT3), EC 2.4.1.227
   Undecaprenyl-diphospho-N-acetylmuramoyl-L-alanyl-D-glutamyl-meso-2,6-diaminopimeloyl-D-alanyl-D-alanine + UDP-N-acetyl-D-glucosamine -> H+ + UDP + Undecaprenyl-diphospho-N-acetylmuramoyl-(N-acetylglucosamine)-L-ala-D-glu-meso-2,6-diaminopimeloyl-D-ala-D-ala  (cytosol)
   Genes: slr1656

6. Peptidoglycan subunit synthesis Synechocystis sp. PCC6803 (PPTGS_Syn)
   Undecaprenyl-diphospho-N-acetylmuramoyl-(N-acetylglucosamine)-L-ala-D-glu-meso-2,6-diaminopimeloyl-D-ala-D-ala -> H+ + Peptidoglycan subunit of Synechocystis sp. PCC8603 + Undecaprenyl diphosphate  (cytosol)
   Genes: sll1833

7. Flypase (PPTGF_Syn)
   Peptidoglycan subunit of Synechocystis sp. PCC8603 [cytosol] -> Peptidoglycan subunit of Synechocystis sp. PCC8603 [periplasm]
   Genes: slr0488

8. undecaprenyl-diphosphatase (UDCPDP)
   H2O + Undecaprenyl diphosphate -> H+ + Phosphate + Undecaprenyl phosphate  (cytosol)
   Genes: sll0210

9. UDP-N-acetylmuramoyl-L-alanyl-D-glutamyl-L-lysyl-D-alanyl-D-alanine synthetase (gamma-glutamate) (UGLDDS2), EC 6.3.2.10
   ATP + D-Alanyl-D-alanine + Reduced ferredoxin + UDP-N-acetylmuramoyl-L-alanyl-gamma-D-glutamyl-L-lysine -> ADP + Phosphate + Oxidized ferredoxin + UDP-N-acetylmuramoyl-L-alanyl-gamma-D-glutamyl-L-lysyl-D-alanyl-D-alanine  (cytosol)
   Genes: slr1351

10. UDPglucose--hexose-1-phosphate uridylyltransferase (UGLT), EC 2.7.7.12
   alpha-D-Galactose 1-phosphate + UDPglucose <-> UDPgalactose + D-Glucose 1-phosphate  (cytosol)

Genes: sll0657, slr0488, sll1833, slr0528, slr1656, sll2010, slr1351, sll0210